v4.1.2 (Halion1/dFBA-Y.lipo): Citrate cycle (TCA cycle)
Organism: Yarrowia lipolytica
33 reactions and 31 genes.

1. citrate to cis-aconitate(3-), cytoplasmic (y000303), EC 4.2.1.3
   citrate <-> cis-aconitate + H2O  (cytoplasm)
   Genes: YALI0D09361g or YALI0E14949g
   Evidence: PMID 15975908

2. cis-aconitate(3-) to isocitrate (y002305), EC 4.2.1.3
   cis-aconitate + H2O <-> isocitrate  (cytoplasm)
   Genes: YALI0D09361g or YALI0E14949g
   Evidence: PMID 15975908

3. isocitrate dehydrogenase (NADP) (y000659), EC 1.1.1.42
   isocitrate + NADP(+) -> 2-oxoglutarate + CO2 + NADPH  (cytoplasm)
   Genes: YALI0F04095g
   Evidence: PMID 9175438
   Note: Reaction included due to orthology and bidirectional BLAST with S. cerevisiae gene, added by getModelFromHomology

4. fumarase, cytoplasmic (y000452), EC 4.2.1.2
   fumarate + H2O <-> (S)-malate  (cytoplasm)
   Genes: YALI0C06776g
   Evidence: PMID 11585823, 20231875
   Note: Reaction included due to orthology and bidirectional BLAST with S. cerevisiae gene, added by getModelFromHomology

5. malate dehydrogenase, cytoplasmic (y000714), EC 1.1.1.37
   (S)-malate + NAD <-> H+ + NADH + oxaloacetate  (cytoplasm)
   Genes: YALI0E14190g
   Evidence: PMID 11914276
   Note: Reaction included due to bidirectional BLAST with S. cerevisiae gene, added by getModelFromHomology

6. phosphoenolpyruvate carboxykinase (y000884), EC 4.1.1.49
   ATP + oxaloacetate -> ADP + CO2 + phosphoenolpyruvate  (cytoplasm)
   Genes: YALI0C16995g
   Note: Reaction included due to orthology and bidirectional BLAST with S. cerevisiae gene, added by getModelFromHomology

7. glycine cleavage system (y000501), EC 1.4.4.2, 1.8.1.4, 2.1.2.10
   L-glycine + NAD + THF -> 5,10-methylenetetrahydrofolate + ammonium + CO2 + NADH  (mitochondrion)
   Genes: YALI0E00242g and YALI0F02849g and YALI0D20768g and YALI0A09856g
   Note: Reaction included due to orthology and bidirectional BLAST with S. cerevisiae gene, added by getModelFromHomology, manual curated grRules

8. isocitrate dehydrogenase (NADP+), peroxisomal (y000661), EC 1.1.1.42
   isocitrate + NADP(+) -> 2-oxoglutarate + CO2 + NADPH  (peroxisome)
   Genes: YALI0F04095g
   Evidence: PMID 9175438
   Note: Reaction included due to orthology and bidirectional BLAST with S. cerevisiae gene, added by getModelFromHomology

9. itaconate-CoA ligase (ADP-forming) (y000668), EC 6.2.1.5
   ATP + CoA + itaconate <-> ADP + itaconyl-CoA + phosphate  (mitochondrion)
   Genes: YALI0D04741g and YALI0E24013g
   Evidence: PMID 9874242
   Note: Reaction included due to orthology and bidirectional BLAST with S. cerevisiae gene, added by getModelFromHomology

10. malate dehydrogenase, peroxisomal (y000715), EC 1.1.1.37
   (S)-malate + NAD <-> H+ + NADH + oxaloacetate  (peroxisome)
   Genes: YALI0D16753g or YALI0E14190g
   Evidence: PMID 9175438
   Note: Reaction included due to bidirectional BLAST with S. cerevisiae gene, added by getModelFromHomology

11. citrate synthase, peroxisomal (y000301), EC 2.3.3.16
   acetyl-CoA + H2O + oxaloacetate -> CoA + H+ + citrate  (peroxisome)
   Genes: YALI0E00638g or YALI0E02684g
   Evidence: PMID 10587442
   Note: Reaction included due to bidirectional BLAST with S. cerevisiae gene, added by getModelFromHomology

12. pyruvate carboxylase (y000958), EC 6.4.1.1
   ATP + bicarbonate + pyruvate -> ADP + H+ + oxaloacetate + phosphate  (cytoplasm)
   Genes: YALI0C24101g or YALI0E07271g
   Note: Reaction included due to bidirectional BLAST with S. cerevisiae gene, added by getModelFromHomology

13. pyruvate dehydrogenase (y000961), EC 1.2.4.1, 1.8.1.4, 2.3.1.12
   CoA + NAD + pyruvate -> acetyl-CoA + CO2 + NADH  (mitochondrion)
   Genes: YALI0E27005g and YALI0F20702g and YALI0D20768g and YALI0B09845g and YALI0D23683g
   Evidence: PMID 8433986
   Note: Reaction included due to orthology and bidirectional BLAST with S. cerevisiae gene, added by getModelFromHomology, manual curated grRules

14. citrate synthase (y000300), EC 2.3.3.1
   acetyl-CoA + H2O + oxaloacetate -> citrate + CoA + H+  (mitochondrion)
   Genes: YALI0E00638g or YALI0E02684g
   Evidence: PMID 9140965
   Note: Reaction included due to orthology and bidirectional BLAST with S. cerevisiae gene, added by getModelFromHomology

15. citrate to cis-aconitate(3-) (y000302), EC 4.2.1.3
   citrate <-> cis-aconitate + H2O  (mitochondrion)
   Genes: YALI0D09361g or YALI0E14949g
   Evidence: PMID 21623372

16. cis-aconitate(3-) to isocitrate (y000280), EC 4.2.1.3
   cis-aconitate + H2O <-> isocitrate  (mitochondrion)
   Genes: YALI0D09361g or YALI0E14949g
   Evidence: PMID 21623372

17. isocitrate dehydrogenase (NAD+) (y000658), EC 1.1.1.41
   isocitrate + NAD -> 2-oxoglutarate + CO2 + NADH  (mitochondrion)
   Genes: YALI0D06303g or (YALI0E05137g and YALI0D06303g) or YALI0E05137g
   Evidence: PMID 1644826

18. oxoglutarate dehydrogenase (lipoamide) (y000832), EC 1.2.4.2, 1.8.1.4, 2.3.1.61
   2-oxoglutarate + H+ + lipoamide -> CO2 + S(8)-succinyldihydrolipoamide  (mitochondrion)
   Genes: YALI0E16929g and YALI0D20768g and YALI0E33517g
   Evidence: PMID 10224250
   Note: Reaction included due to bidirectional BLAST with S. cerevisiae gene, added by getModelFromHomology

19. oxoglutarate dehydrogenase (dihydrolipoamide S-succinyltransferase) (y000831), EC 1.2.4.2, 1.8.1.4, 2.3.1.61
   CoA + S(8)-succinyldihydrolipoamide -> dihydrolipoamide + succinyl-CoA  (mitochondrion)
   Genes: YALI0E16929g and YALI0D20768g and YALI0E33517g
   Evidence: PMID 2178788
   Note: Reaction included due to bidirectional BLAST with S. cerevisiae gene, added by getModelFromHomology

20. glycine-cleavage complex (lipoamide) (y000505), EC 1.2.4.2, 1.4.4.2, 1.8.1.4, 2.1.2.10, 2.3.1.61
   dihydrolipoamide + NAD -> H+ + lipoamide + NADH  (mitochondrion)
   Genes: YALI0E00242g and YALI0F02849g and YALI0D20768g and YALI0A09856g
   Note: Reaction included due to orthology and bidirectional BLAST with S. cerevisiae gene, added by getModelFromHomology, manual curated grRules

21. glycine-cleavage complex (lipoamide) (y000504), EC 1.4.4.2, 1.8.1.4, 2.1.2.10
   H+ + L-glycine + lipoamide -> CO2 + S(8)-aminomethyldihydrolipoamide  (mitochondrion)
   Genes: YALI0E00242g and YALI0F02849g and YALI0D20768g and YALI0A09856g
   Note: Reaction included due to orthology and bidirectional BLAST with S. cerevisiae gene, added by getModelFromHomology, manual curated grRules

22. glycine-cleavage system (lipoamide) (y000509), EC 1.4.4.2, 1.8.1.4, 2.1.2.10
   S(8)-aminomethyldihydrolipoamide + THF -> 5,10-methylenetetrahydrofolate + ammonium + dihydrolipoamide  (mitochondrion)
   Genes: YALI0E00242g and YALI0F02849g and YALI0D20768g and YALI0A09856g
   Note: Reaction included due to orthology and bidirectional BLAST with S. cerevisiae gene, added by getModelFromHomology, manual curated grRules

23. succinate-CoA ligase (ADP-forming) (y001022), EC 6.2.1.5
   ADP + phosphate + succinyl-CoA -> ATP + CoA + succinate  (mitochondrion)
   Genes: YALI0D04741g and YALI0E24013g
   Evidence: PMID 9874242
   Note: Reaction included due to orthology and bidirectional BLAST with S. cerevisiae gene, added by getModelFromHomology

24. succinate dehydrogenase (ubiquinone-6) (y001021), EC 1.3.5.1
   succinate + ubiquinone-6 <-> fumarate + ubiquinol-6  (mitochondrion)
   Genes: YALI0A14784g and YALI0D11374g and YALI0E29667g and YALI0D23397g
   Evidence: PMID 9929002
   Note: Reaction included due to orthology and bidirectional BLAST with S. cerevisiae gene, added by getModelFromHomology, manual curated grRules

25. fumarase (y000451), EC 4.2.1.2
   fumarate + H2O <-> (S)-malate  (mitochondrion)
   Genes: YALI0C06776g
   Evidence: PMID 9627400
   Note: Reaction included due to orthology and bidirectional BLAST with S. cerevisiae gene, added by getModelFromHomology

26. malate dehydrogenase (y000713), EC 1.1.1.37
   (S)-malate + NAD <-> H+ + NADH + oxaloacetate  (mitochondrion)
   Genes: YALI0D16753g or YALI0E14190g
   Evidence: PMID 9175438

27. 2-methylcitrate synthase (y000028), EC 2.3.3.1
   H2O + oxaloacetate + propionyl-CoA -> 2-methylcitrate + CoA + H+  (mitochondrion)
   Genes: YALI0E00638g or YALI0E02684g
   Evidence: PMID 16332871

28. isocitrate dehydrogenase (y002131), EC 1.1.1.42
   isocitrate + NADP(+) -> 2-oxoglutarate + CO2 + NADPH  (mitochondrion)
   Genes: YALI0F04095g
   Evidence: PMID 1989987, 8099357
   Note: Reaction included due to bidirectional BLAST with S. cerevisiae gene, added by getModelFromHomology

29. tetrahydrofolate aminomethyltransferase (y001030), EC 1.4.4.2, 1.8.1.4, 2.1.2.10
   5,10-methenyl-THF + H2O -> 5-formyltetrahydrofolic acid + H+  (mitochondrion)
   Genes: YALI0E00242g and YALI0F02849g and YALI0D20768g and YALI0A09856g
   Note: Reaction included due to orthology and bidirectional BLAST with S. cerevisiae gene, added by getModelFromHomology, manual curated grRules

30. ATP-citrate lyase (y200003), EC 2.3.3.8
   ATP + citrate + CoA -> acetyl-CoA + ADP + oxaloacetate + phosphate  (cytoplasm)
   Genes: YALI0E34793g and YALI0D24431g
   Note: Reaction curated by previous model reconstruction (iNL895, iYL619_PCP, etc.)

31. glycine-cleavage complex (lipoylprotein) (y000506), EC 1.4.4.2, 1.8.1.4, 2.1.2.10
   H+ + L-glycine + lipoylprotein -> CO2 + S(8)-aminomethyldihydrolipoylprotein  (mitochondrion)
   Genes: YALI0E00242g and YALI0F02849g and YALI0D20768g and YALI0A09856g
   Note: Reaction included due to orthology and bidirectional BLAST with S. cerevisiae gene, added by getModelFromHomology, manual curated grRules

32. glycine-cleavage complex (lipoylprotein) (y000507), EC 1.4.4.2, 1.8.1.4, 2.1.2.10
   S(8)-aminomethyldihydrolipoylprotein + THF -> 5,10-methylenetetrahydrofolate + ammonium + dihydrolipoylprotein  (mitochondrion)
   Genes: YALI0E00242g and YALI0F02849g and YALI0D20768g and YALI0A09856g
   Note: Reaction included due to orthology and bidirectional BLAST with S. cerevisiae gene, added by getModelFromHomology, manual curated grRules

33. glycine-cleavage complex (lipoylprotein) (y000508), EC 1.4.4.2, 1.8.1.4, 2.1.2.10
   dihydrolipoylprotein + NAD -> H+ + lipoylprotein + NADH  (mitochondrion)
   Genes: YALI0E00242g and YALI0F02849g and YALI0D20768g and YALI0A09856g
   Note: Reaction included due to orthology and bidirectional BLAST with S. cerevisiae gene, added by getModelFromHomology, manual curated grRules

Genes: YALI0E00638g, YALI0E02684g, YALI0D09361g, YALI0E14949g, YALI0C06776g, YALI0E00242g, YALI0F02849g, YALI0D20768g, YALI0A09856g, YALI0D06303g, YALI0E05137g, YALI0F04095g, YALI0D04741g, YALI0E24013g, YALI0D16753g, YALI0E14190g, YALI0E16929g, YALI0E33517g, YALI0C16995g, YALI0C24101g, YALI0E07271g, YALI0E27005g, YALI0F20702g, YALI0B09845g, YALI0D23683g, YALI0A14784g, YALI0D11374g, YALI0E29667g, YALI0D23397g, YALI0E34793g, YALI0D24431g